SRR9206220.asm1 (Gibbons-Lab/2021_microbiome_course_data): Methylglyoxal Metabolism
Organism: an organism or community that the file does not name
6 reactions and 8 genes.
The model file names no subsystems; reactions are grouped by the subsystem or pathway that their identifiers have in BiGG, VMH, KEGG or MetaCyc, so a group may be only a fragment of its pathway.

1. Methylglyoxal synthase (MGSA), EC 4.2.3.3
   Dihydroxyacetone phosphate -> Methylglyoxal + Phosphate  (cytosol)
   Genes: k141_1026_3 (can also be spontaneous)
   Rhea 17937, 17938; KEGG R01016; MetaNetX MNXR101551

2. Aldose reductase (methylglyoxal) (ALR2), EC 1.1.1.-
   H+ + Methylglyoxal + NADPH -> Acetol cytosol + NADP+  (cytosol)
   Genes: k141_274_1 or k141_494_3 or k141_842_1 or k141_960_2
   Rhea 27986, 27987; KEGG R02528; MetaNetX MNXR95788

3. D-Lactaldehyde:NAD+ 1-oxidoreductase (LALDO2x), EC 1.1.1.78, 1.1.1.79
   H+ + Methylglyoxal + NADH -> D-Lactaldehyde + NAD+  (cytosol)
   Genes: k141_494_3
   Rhea 24528, 24529; KEGG R02527; MetaNetX MNXR101008

4. Lacaldehyde reductase (R-propane-1,2-diol forming) (LCARR), EC 1.1.1.77
   H+ + D-Lactaldehyde + NADH <-> (R)-Propane-1,2-diol + NAD+  (cytosol)
   Genes: k141_494_3 or k141_998_1
   Rhea 23872, 23873; KEGG R03080; MetaNetX MNXR95713

5. Lactoylglutathione lyase (LGTHL), EC 4.4.1.5
   Reduced glutathione + Methylglyoxal -> (R)-S-Lactoylglutathione  (cytosol)
   Genes: k141_2452_3
   Rhea 19069, 19070; KEGG R02530; MetaNetX MNXR100355

6. Hydroxyacylglutathione hydrolase (GLYOX), EC 3.1.2.6
   H2O + (R)-S-Lactoylglutathione -> Reduced glutathione + H+ + D-Lactate  (cytosol)
   Genes: k141_2655_8
   Rhea 25245, 25246; KEGG R01736; MetaNetX MNXR100353

Genes: k141_274_1, k141_494_3, k141_842_1, k141_960_2, k141_2655_8, k141_998_1, k141_2452_3, k141_1026_3